One subsystem of bin17.mdl (vicru93/Community-scale-metabolic-modelling-in-AD), a genome-scale metabolic model of an organism or community that the file does not name: 31 reactions and 19 genes.
The model file names no subsystems; reactions are grouped by the subsystem or pathway that their identifiers have in BiGG, VMH, KEGG or MetaCyc, so a group may be only a fragment of its pathway.

reaction | equation | compartment | EC | gene rule | PMID
inosine:phosphate alpha-D-ribosyltransferase | Phosphate + Inosine ⇌ HYXN + Ribose 1-phosphate | cytosol | 2.4.2.15, 2.4.2.1 | g_UBA5348.CDS.707_mRNA and g_UBA5348.CDS.707 | -
Deoxyinosine:orthophosphate ribosyltransferase | Phosphate + Deoxyinosine ⇌ HYXN + deoxyribose-1-phosphate | cytosol | 2.4.2.4, 2.4.2.1 | g_UBA5348.CDS.707_mRNA and g_UBA5348.CDS.707 | -
Deoxyadenosine:orthophosphate ribosyltransferase | Phosphate + Deoxyadenosine ⇌ Adenine + deoxyribose-1-phosphate | cytosol | 2.4.2.1 | g_UBA5348.CDS.707_mRNA and g_UBA5348.CDS.707 | -
Adenosine:phosphate alpha-D-ribosyltransferase | Phosphate + Adenosine ⇌ Adenine + Ribose 1-phosphate | cytosol | 2.4.2.1 | g_UBA5348.CDS.707_mRNA and g_UBA5348.CDS.707 | -
guanosine:phosphate alpha-D-ribosyltransferase | Phosphate + Guanosine ⇌ Guanine + Ribose 1-phosphate | cytosol | 2.4.2.15, 2.4.2.1 | g_UBA5348.CDS.707_mRNA and g_UBA5348.CDS.707 | -
Deoxyguanosine:orthophosphate ribosyltransferase | Phosphate + Deoxyguanosine ⇌ Guanine + deoxyribose-1-phosphate | cytosol | 2.4.2.4, 2.4.2.1 | g_UBA5348.CDS.707_mRNA and g_UBA5348.CDS.707 | -
Xanthosine:orthophosphate ribosyltransferase | Phosphate + Xanthosine ⇌ XAN + Ribose 1-phosphate | cytosol | 2.4.2.-, 2.4.2.1 | g_UBA5348.CDS.707_mRNA and g_UBA5348.CDS.707 | -
guanosine-3',5'-bis(diphosphate) 3'-diphosphohydrolase | H2O + Guanosine 3',5'-bis(diphosphate) → PPi + GDP | cytosol | 3.1.7.2 | g_UBA5348.CDS.471 and g_UBA5348.CDS.476 | -
ATP:AMP phosphotransferase | ATP + AMP + H+ ⇌ 2 ADP | cytosol | 2.7.4.3 | g_UBA5348.CDS.299_mRNA and g_UBA5348.CDS.299 | -
2'-Deoxyguanosine 5'-triphosphate:oxydized-thioredoxin 2'-oxidoreductase | GTP + trdrd → H2O + dGTP + trdox | cytosol | 1.17.4.2 | g_UBA5348.CDS.227 and g_UBA5348.CDS.227_mRNA | -
dGTP:pyruvate 2-O-phosphotransferase | Pyruvate + dGTP ⇌ Phosphoenolpyruvate + H+ + dGDP | cytosol | 2.7.1.40 | g_UBA5348.CDS.340_mRNA and g_UBA5348.CDS.175 and g_UBA5348.CDS.175_mRNA and g_UBA5348.CDS.340 | -
dATP:pyruvate 2-O-phosphotransferase | Pyruvate + dATP ⇌ Phosphoenolpyruvate + H+ + dADP | cytosol | 2.7.1.40 | g_UBA5348.CDS.340_mRNA and g_UBA5348.CDS.175 and g_UBA5348.CDS.175_mRNA and g_UBA5348.CDS.340 | -
ATP:dAMP phosphotransferase | ATP + H+ + dAMP ⇌ ADP + dADP | cytosol | 2.7.4.3, 2.7.4.11 | g_UBA5348.CDS.299_mRNA and g_UBA5348.CDS.299 | -
ATP:dADP phosphotransferase | ATP + dADP ⇌ ADP + dATP | cytosol | 2.7.4.6 | g_UBA5348.CDS.762 and g_UBA5348.CDS.762_mRNA | -
ATP:dGDP phosphotransferase | ATP + dGDP ⇌ ADP + dGTP | cytosol | 2.7.4.6 | g_UBA5348.CDS.762 and g_UBA5348.CDS.762_mRNA | -
ATP:GDP phosphotransferase | ATP + GDP ⇌ ADP + GTP | cytosol | 2.7.4.6 | g_UBA5348.CDS.762 and g_UBA5348.CDS.762_mRNA | -
ATP:IDP phosphotransferase | ATP + IDP ⇌ ADP + ITP | cytosol | 2.7.4.6 | g_UBA5348.CDS.762 and g_UBA5348.CDS.762_mRNA | -
GTP:pyruvate 2-O-phosphotransferase | Pyruvate + GTP → GDP + Phosphoenolpyruvate + H+ | cytosol | 2.7.1.40 | g_UBA5348.CDS.340_mRNA and g_UBA5348.CDS.175 and g_UBA5348.CDS.175_mRNA and g_UBA5348.CDS.340 | -
ATP:GTP 3'-diphosphotransferase | ATP + GTP → AMP + 2 H+ + Guanosine 5'-triphosphate,3'-diphosphate | cytosol | 2.7.6.5 | (g_UBA5348.CDS.471 and g_UBA5348.CDS.476) or (g_UBA5348.CDS.270 and g_UBA5348.CDS.270_mRNA) | -
GTP phosphohydrolase (vesicle-releasing) | H2O + GTP → Phosphate + GDP + H+ | cytosol | 3.6.1.15, 3.6.5.1, 3.6.5.2, 3.6.5.6, 3.6.5.4, 3.6.5.5, 3.6.5.3, 3.6.1.5 | g_UBA5348.CDS.206_mRNA and g_UBA5348.CDS.206 | -
2'-Deoxyguanosine 5'-diphosphate:oxidized-thioredoxin 2'-oxidoreductase | GDP + trdrd → H2O + dGDP + trdox | cytosol | 1.17.4.1 | g_UBA5348.CDS.217 | -
ATP:dIDP phosphotransferase | ATP + dIDP ⇌ ADP + dITP | cytosol | 2.7.4.6 | g_UBA5348.CDS.762 and g_UBA5348.CDS.762_mRNA | -
2'-Deoxyadenosine 5'-triphosphate:oxydized-thioredoxin 2'-oxidoreductase | ATP + trdrd → H2O + dATP + trdox | cytosol | 1.17.4.2 | g_UBA5348.CDS.227 and g_UBA5348.CDS.227_mRNA | -
rxn04457 | 5-Hydroxy-2-oxo-4-ureido-2,5-dihydro-1H-imidazole-5-carboxylate → CO2 + (R)-Allantoin | cytosol | - | - | -
ATP hydrolysis | ATP + H2O → ADP + Phosphate + H+ | cytosol | 3.6.3.23, 3.6.4.7, 3.6.3.32, 3.6.3.1, 3.6.3.44, 3.6.3.6, 3.6.4.3, 3.6.4.4, 3.6.3.24, 3.6.4.12, 3.6.3.50, 3.6.3.30, 3.6.4.1, 3.6.3.43, 3.6.1.3, 3.6.3.48, 3.6.3.52, 3.6.3.28, 3.6.3.37, 3.6.3.39, 3.6.3.40, 3.6.3.18, 3.6.3.46, 3.6.4.13, 3.6.4.10, 3.6.3.55, 3.6.4.6, 3.6.3.9, 3.6.3.11, 3.6.1.15, 3.6.3.3, 3.6.4.11, 3.6.3.19, 3.6.3.26, 3.6.3.8, 3.6.3.15, 3.6.3.12, 3.6.3.25, 3.6.3.31, 3.6.3.33, 3.6.3.27, 3.6.3.53, 3.6.3.14, 3.6.3.21, 3.6.3.41, 3.6.3.2, 3.6.3.35, 3.6.3.22, 3.6.3.29, 3.6.3.10, 3.6.3.4, 3.6.3.5, 3.6.3.20, 3.6.3.54, 3.6.1.8, 3.6.3.47, 3.6.3.34, 3.6.3.16, 3.6.3.7, 3.6.3.51, 3.6.3.36, 3.6.3.38, 3.6.4.5, 3.6.3.17, 3.6.4.9, 3.6.3.42, 3.6.3.49, 3.6.4.2, 3.6.1.5, 3.6.4.8 | - | -
10-Formyltetrahydrofolate:5'-phosphoribosyl-5-amino-4-imidazolecarboxamide formyltransferase | 10-Formyltetrahydrofolate + AICAR → Tetrahydrofolate + FAICAR | cytosol | 2.1.2.3 | - | -
IMP 1,2-hydrolase (decyclizing) | FAICAR → IMP + H2O | cytosol | 2.1.2.3, 3.5.4.10 | - | -
IMP:NAD+ oxidoreductase | H2O + NAD + IMP → NADH + H+ + XMP | cytosol | 1.1.1.205 | - | -
Xanthosine-5'-phosphate:ammonia ligase (AMP-forming) | XMP + ATP + NH3 → GMP + PPi + AMP + 3 H+ | cytosol | 6.3.4.1, 6.3.5.2 | - | -
ATP:GMP phosphotransferase | ATP + H+ + GMP → ADP + GDP | cytosol | 2.7.4.8 | - | -
AMP aminohydrolase | NH3 + IMP → H2O + AMP + H+ | cytosol | 3.5.4.6, 3.5.4.17 | - | -

Subsystem: Purine metabolism